Purine metabolism in Clostridioides difficile 630
Subsystem of Clostridium difficile 630 (csbl/Jenior_CdifficileGENRE_2021), a genome-scale metabolic model of Clostridioides difficile 630. It holds 52 reactions and 46 genes.
The model file names no subsystems; reactions are grouped by the subsystem or pathway that their identifiers have in BiGG, VMH, KEGG or MetaCyc, so a group may be only a fragment of its pathway.

1. guanosine-3',5'-bis(diphosphate) 3'-diphosphohydrolase, EC 3.1.7.2
   H2O + Guanosine 3',5'-bis(diphosphate) → PPi + GDP  (cytosol)
   Genes: 272563_._8_._peg_._2871

2. ATP:AMP phosphotransferase, EC 2.7.4.3
   ATP + AMP + H+ → 2 ADP  (cytosol)
   Genes: 272563_._8_._peg_._105

3. 2'-Deoxyguanosine 5'-monophosphate phosphohydrolase, EC 3.1.3.5
   H2O + dGMP → Phosphate + Deoxyguanosine  (cytosol)
   Genes: 272563_._8_._peg_._2660

4. Deoxyguanosine:orthophosphate ribosyltransferase, EC 2.4.2.1, 2.4.2.4
   Phosphate + Deoxyguanosine ⇌ Guanine + deoxyribose-1-phosphate  (cytosol)
   Genes: 272563_._8_._peg_._1283

5. guanosine:phosphate alpha-D-ribosyltransferase, EC 2.4.2.1, 2.4.2.15
   Phosphate + Guanosine ⇌ Guanine + Ribose 1-phosphate  (cytosol)
   Genes: 272563_._8_._peg_._1283

6. GMP:diphosphate 5-phospho-alpha-D-ribosyltransferase, EC 2.4.2.22, 2.4.2.7, 2.4.2.8
   PRPP + Guanine → PPi + H+ + GMP  (cytosol)
   Genes: 272563_._8_._peg_._2816 or 272563_._8_._peg_._3384

7. Guanosine 5'-monophosphate phosphohydrolase, EC 3.1.3.5
   H2O + GMP → Phosphate + Guanosine  (cytosol)
   Genes: 272563_._8_._peg_._2660

8. ATP:GMP phosphotransferase, EC 2.7.4.8
   ATP + H+ + GMP → ADP + GDP  (cytosol)
   Genes: 272563_._8_._peg_._2713 or 272563_._8_._peg_._2713

9. Guanine aminohydrolase, EC 3.5.4.3
   H2O + H+ + Guanine → NH3 + XAN  (cytosol)
   Genes: (272563_._8_._peg_._1740 or 272563_._8_._peg_._2189 or 272563_._8_._peg_._3332) or 272563_._8_._peg_._1831

10. hypoxanthine:NAD+ oxidoreductase, EC 1.17.1.4
   H2O + NAD + HYXN ⇌ NADH + H+ + XAN  (cytosol)
   Genes: (272563_._8_._peg_._2194 or 272563_._8_._peg_._3328) or (272563_._8_._peg_._2181 or 272563_._8_._peg_._2187) or (272563_._8_._peg_._2188 or 272563_._8_._peg_._2195 or 272563_._8_._peg_._3328)

11. xanthine:NAD+ oxidoreductase, EC 1.1.1.204, 1.17.1.4
   H2O + NAD + XAN → NADH + H+ + Urate  (cytosol)
   Genes: (272563_._8_._peg_._2181 or 272563_._8_._peg_._2187) and (272563_._8_._peg_._2188 or 272563_._8_._peg_._2195 or 272563_._8_._peg_._3328) and (272563_._8_._peg_._2194 or 272563_._8_._peg_._3328)

12. urate-3-ribonucleoside:phosphate D-ribosyltransferase, EC 2.4.2.16
   Phosphate + Urate-3-ribonucleoside ⇌ Urate + Ribose 1-phosphate  (cytosol)
   Genes: 272563_._8_._peg_._1284

13. inosine:phosphate alpha-D-ribosyltransferase, EC 2.4.2.1, 2.4.2.15
   Phosphate + Inosine ⇌ HYXN + Ribose 1-phosphate  (cytosol)
   Genes: 272563_._8_._peg_._1283

14. IMP:diphosphate phospho-D-ribosyltransferase, EC 2.4.2.8
   PRPP + HYXN → PPi + H+ + IMP  (cytosol)
   Genes: 272563_._8_._peg_._2816 or 272563_._8_._peg_._3384

15. IMP:L-aspartate ligase (GDP-forming), EC 6.3.4.4
   GTP + L-Aspartate + IMP → Phosphate + GDP + 2 H+ + Adenylosuccinate  (cytosol)
   Genes: 272563_._8_._peg_._3830

16. N6-(1,2-dicarboxyethyl)AMP AMP-lyase (fumarate-forming), EC 4.3.2.2
   Adenylosuccinate ⇌ AMP + Fumarate  (cytosol)
   Genes: 272563_._8_._peg_._1401 or 272563_._8_._peg_._1401

17. 1-(5'-Phosphoribosyl)-5-amino-4-(N-succinocarboxamide)-imidazole AMP-lyase, EC 4.3.2.2
   SAICAR ⇌ H+ + Fumarate + AICAR  (cytosol)
   Genes: 272563_._8_._peg_._1401 or 272563_._8_._peg_._1401

18. 10-Formyltetrahydrofolate:5'-phosphoribosyl-5-amino-4-imidazolecarboxamide formyltransferase, EC 2.1.2.3
   10-Formyltetrahydrofolate + AICAR ⇌ Tetrahydrofolate + FAICAR  (cytosol)
   Genes: (272563_._8_._peg_._241 or 272563_._8_._peg_._879) and 272563_._8_._peg_._241

19. 10-Formyltetrahydrofolate:5'-phosphoribosylglycinamide formyltransferase, EC 2.1.2.2
   10-Formyltetrahydrofolate + GAR ⇌ H+ + Tetrahydrofolate + N-Formyl-GAR  (cytosol)
   Genes: 272563_._8_._peg_._240 or 272563_._8_._peg_._240

20. 5'-Phosphoribosylformylglycinamide:L-glutamine amido-ligase (ADP-forming), EC 6.3.5.3
   H2O + ATP + L-Glutamine + N-Formyl-GAR → ADP + Phosphate + L-Glutamate + H+ + 5'-Phosphoribosylformylglycinamidine  (cytosol)
   Genes: 272563_._8_._peg_._243 and 272563_._8_._peg_._243

21. 2-(Formamido)-N1-(5-phosphoribosyl)acetamidine cyclo-ligase (ADP-forming), EC 6.3.3.1
   ATP + 5'-Phosphoribosylformylglycinamidine → ADP + Phosphate + H+ + AIR  (cytosol)
   Genes: 272563_._8_._peg_._239 or 272563_._8_._peg_._239

22. IMP 1,2-hydrolase (decyclizing), EC 2.1.2.3, 3.5.4.10
   H2O + IMP ⇌ FAICAR  (cytosol)
   Genes: (272563_._8_._peg_._241 or 272563_._8_._peg_._879) and 272563_._8_._peg_._241

23. Inosine 5'-monophosphate phosphohydrolase, EC 3.1.3.5, 3.1.3.99
   H2O + IMP → Phosphate + Inosine  (cytosol)
   Genes: 272563_._8_._peg_._2660

24. IMP:NAD+ oxidoreductase, EC 1.1.1.205
   H2O + NAD + IMP ⇌ NADH + H+ + XMP  (cytosol)
   Genes: 272563_._8_._peg_._2452

25. Xanthosine 5'-phosphate phosphohydrolase, EC 3.1.3.5
   H2O + XMP → Phosphate + Xanthosine  (cytosol)
   Genes: 272563_._8_._peg_._2660

26. Xanthosine:orthophosphate ribosyltransferase, EC 2.4.2.-, 2.4.2.1
   Phosphate + Xanthosine ⇌ XAN + Ribose 1-phosphate  (cytosol)
   Genes: 272563_._8_._peg_._1283

27. XMP:pyrophosphate phosphoribosyltransferase, EC 2.4.2.22, 2.4.2.8
   PRPP + XAN → PPi + H+ + XMP  (cytosol)
   Genes: (272563_._8_._peg_._2816 or 272563_._8_._peg_._3384) or 272563_._8_._peg_._2447

28. Adenosine:phosphate alpha-D-ribosyltransferase, EC 2.4.2.1
   Phosphate + Adenosine ⇌ Adenine + Ribose 1-phosphate  (cytosol)
   Genes: 272563_._8_._peg_._1283

29. Adenine aminohydrolase, EC 3.5.4.2
   H2O + H+ + Adenine ⇌ NH3 + HYXN  (cytosol)
   Genes: 272563_._8_._peg_._1910 or 272563_._8_._peg_._1912

30. Deoxyinosine:orthophosphate ribosyltransferase, EC 2.4.2.1, 2.4.2.4
   Phosphate + Deoxyinosine ⇌ HYXN + deoxyribose-1-phosphate  (cytosol)
   Genes: 272563_._8_._peg_._1283

31. Deoxyadenosine:orthophosphate ribosyltransferase, EC 2.4.2.1
   Phosphate + Deoxyadenosine ⇌ Adenine + deoxyribose-1-phosphate  (cytosol)
   Genes: 272563_._8_._peg_._1283

32. AMP:diphosphate phospho-D-ribosyltransferase, EC 2.4.2.7, 2.4.2.8
   PRPP + Adenine → PPi + AMP + H+  (cytosol)
   Genes: 272563_._8_._peg_._2872

33. 2'-Deoxyguanosine 5'-triphosphate:oxydized-thioredoxin 2'-oxidoreductase, EC 1.17.4.2
   GTP + trdrd → H2O + dGTP + trdox  (cytosol)
   Genes: 272563_._8_._peg_._123

34. 5-phosphoribosylamine:diphosphate phospho-alpha-D-ribosyltransferase (glutamate-amidating), EC 2.4.2.14
   H2O + L-Glutamine + PRPP → PPi + L-Glutamate + H+ + 5-Phosphoribosylamine  (cytosol)
   Genes: 272563_._8_._peg_._238

35. 5-Phospho-D-ribosylamine:glycine ligase (ADP-forming), EC 6.3.4.13
   ATP + Glycine + 5-Phosphoribosylamine → ADP + Phosphate + H+ + GAR  (cytosol)
   Genes: 272563_._8_._peg_._242

36. Adenosine 5'-monophosphate phosphohydrolase, EC 3.1.3.5
   H2O + AMP → Phosphate + Adenosine  (cytosol)
   Genes: 272563_._8_._peg_._2660

37. ATP:adenosine 5'-phosphotransferase, EC 2.7.1.20, 2.7.1.74
   ATP + Adenosine → ADP + AMP + H+  (cytosol)
   Genes: 272563_._8_._peg_._1186

38. Adenosine aminohydrolase, EC 3.5.4.4
   H2O + H+ + Adenosine → NH3 + Inosine  (cytosol)
   Genes: 272563_._8_._peg_._1831

39. ATP:(d)GMP phosphotransferase, EC 2.7.4.12, 2.7.4.8
   ATP + H+ + dGMP → ADP + dGDP  (cytosol)
   Genes: 272563_._8_._peg_._2713 or 272563_._8_._peg_._2713

40. 1-(5-Phosphoribosyl)-5-amino-4-carboxyimidazole:L-aspartate ligase (ADP-forming), EC 6.3.2.6
   ATP + L-Aspartate + 5'-Phosphoribosyl-4-carboxy-5-aminoimidazole → ADP + Phosphate + H+ + SAICAR  (cytosol)
   Genes: (272563_._8_._peg_._237 or 272563_._8_._peg_._513) or 272563_._8_._peg_._239

41. ADPribose ribophosphohydrolase, EC 3.6.1.-, 3.6.1.13, 3.6.1.21
   H2O + ADPribose → AMP + 2 H+ + ribose-5-phosphate  (cytosol)
   Genes: 272563_._8_._peg_._1279 or 272563_._8_._peg_._1852 or 272563_._8_._peg_._476

42. 2'-Deoxyadenosine 5'-diphosphate:oxidized-thioredoxin 2'-oxidoreductase, EC 1.17.4.1
   ADP + trdrd → H2O + dADP + trdox  (cytosol)
   Genes: 272563_._8_._peg_._3138 and 272563_._8_._peg_._3139

43. ATP:GTP 3'-diphosphotransferase, EC 2.7.6.5
   ATP + GTP → AMP + 2 H+ + Guanosine 5'-triphosphate,3'-diphosphate  (cytosol)
   Genes: 272563_._8_._peg_._2871 or 272563_._8_._peg_._365

44. ATP:dAMP phosphotransferase, EC 2.7.4.11, 2.7.4.3
   ATP + H+ + dAMP → ADP + dADP  (cytosol)
   Genes: 272563_._8_._peg_._105

45. 2',3'-Cyclic AMP 3'-nucleotidohydrolase, EC 3.1.4.16
   H2O + 2',3'-Cyclic AMP → H+ + 3'-AMP  (cytosol)
   Genes: 272563_._8_._peg_._217 or 272563_._8_._peg_._724 or 272563_._8_._peg_._725

46. 2',3'-Cyclic GMP 3'-nucleotidohydrolase, EC 3.1.4.16
   H2O + 2',3'-Cyclic GMP → H+ + Gp  (cytosol)
   Genes: 272563_._8_._peg_._217 or 272563_._8_._peg_._724 or 272563_._8_._peg_._725

47. 2'-Deoxyadenosine 5'-monophosphate phosphohydrolase, EC 3.1.3.5
   H2O + dAMP → Phosphate + Deoxyadenosine  (cytosol)
   Genes: 272563_._8_._peg_._2660

48. Deoxyadenosine aminohydrolase, EC 3.5.4.4
   H2O + H+ + Deoxyadenosine → NH3 + Deoxyinosine  (cytosol)
   Genes: 272563_._8_._peg_._1831

49. 2'-Deoxyguanosine 5'-diphosphate:oxidized-thioredoxin 2'-oxidoreductase, EC 1.17.4.1
   GDP + trdrd → H2O + dGDP + trdox  (cytosol)
   Genes: 272563_._8_._peg_._3138 and 272563_._8_._peg_._3139

50. 5-Hydroxyisourate amidohydrolase, EC 3.5.2.17
   H2O + 5-Hydroxyisourate → H+ + 5-Hydroxy-2-oxo-4-ureido-2,5-dihydro-1H-imidazole-5-carboxylate  (cytosol)
   Genes: 272563_._8_._peg_._1602

51. 2'-Deoxyadenosine 5'-triphosphate:oxydized-thioredoxin 2'-oxidoreductase, EC 1.17.4.2
   ATP + trdrd → H2O + dATP + trdox  (cytosol)
   Genes: 272563_._8_._peg_._123

52. GDP phosphotransferase, EC 2.7.4.6
   →

Genes: 272563_._8_._peg_._2816, 272563_._8_._peg_._3384, 272563_._8_._peg_._1283, 272563_._8_._peg_._1401, 272563_._8_._peg_._2194, 272563_._8_._peg_._3328, 272563_._8_._peg_._2181, 272563_._8_._peg_._2187, 272563_._8_._peg_._2188, 272563_._8_._peg_._2195, 272563_._8_._peg_._2871, 272563_._8_._peg_._105, 272563_._8_._peg_._1910, 272563_._8_._peg_._1912, 272563_._8_._peg_._2660, 272563_._8_._peg_._123, 272563_._8_._peg_._2872, 272563_._8_._peg_._238, 272563_._8_._peg_._3830, 272563_._8_._peg_._2713, 272563_._8_._peg_._237, 272563_._8_._peg_._513, 272563_._8_._peg_._239, 272563_._8_._peg_._2447, 272563_._8_._peg_._241, 272563_._8_._peg_._879, 272563_._8_._peg_._1279, 272563_._8_._peg_._1852, 272563_._8_._peg_._476, 272563_._8_._peg_._242, 272563_._8_._peg_._1284, 272563_._8_._peg_._3138, 272563_._8_._peg_._3139, 272563_._8_._peg_._365, 272563_._8_._peg_._217, 272563_._8_._peg_._724, 272563_._8_._peg_._725, 272563_._8_._peg_._2452, 272563_._8_._peg_._243, 272563_._8_._peg_._1186, 272563_._8_._peg_._1602, 272563_._8_._peg_._1740, 272563_._8_._peg_._2189, 272563_._8_._peg_._3332, 272563_._8_._peg_._1831, 272563_._8_._peg_._240